Bile acid metabolism in Enterococcus faecalis UAA1180
Subsystem of AGORA2 Enterococcus faecalis UAA1180, a genome-scale metabolic model of Enterococcus faecalis UAA1180, version 2.01. It holds 4 reactions and 1 gene.

- glycochenodeoxycholate + H2O -> chenodeoxycholate + Glycine + H+ in the extracellular space. Glycochenodeoxycholate hydrolysis by bile salt hydrolase (EC 3.5.1.24), encoded by 1158552.3.376.peg.
- glycocholate + H2O -> Cholate + Glycine + H+ in the extracellular space. Glycocholate hydrolysis by bile salt hydrolase (EC 3.5.1.24), encoded by 1158552.3.376.peg.
- H2O + taurochenodeoxycholate -> chenodeoxycholate + H+ + Taurine in the extracellular space. Taurochenodeoxycholate hydrolysis by bile salt hydrolase (EC 3.5.1.24, EC 3.5.1.74), encoded by 1158552.3.376.peg.
- H2O + taurocholate -> Cholate + H+ + Taurine in the extracellular space. Taurocholate hydrolysis by bile salt hydrolase (EC 3.5.1.24), encoded by 1158552.3.376.peg.